Lactobacillus sakei strain RI-412 (Tjmoutinho/Lactobacillus): Alanine, aspartate and glutamate metabolism
Organism: Latilactobacillus sakei
5 reactions and 5 genes.
The model file names no subsystems; reactions are grouped by the subsystem or pathway that their identifiers have in BiGG, VMH, KEGG or MetaCyc, so a group may be only a fragment of its pathway.

reaction | equation | compartment | EC | gene rule | PMID
N-Acetyl-L-aspartate amidohydrolase | H2O + N-Acetyl-L-aspartate <-> Acetate + L-Aspartate | cytosol | 3.5.1.15 | 1599__SBML_DOT*SBML_DOT__peg_._843 | -
L-Aspartate:2-oxoglutarate aminotransferase | 2-Oxoglutarate + L-Aspartate <-> L-Glutamate + Oxaloacetate | cytosol | 2.6.1.1 | 1599__SBML_DOT*SBML_DOT__peg_._1055 | -
L-Glutamate:ammonia ligase (ADP-forming) | ATP + NH3 + L-Glutamate -> ADP + Phosphate + L-Glutamine + H+ | cytosol | 6.3.1.2 | 1599__SBML_DOT*SBML_DOT__peg_._1353 | -
Carbon-dioxide:ammonia ligase (ADP-forming,carbamate-phosphorylating) | H2O + 2 ATP + CO2 + NH3 <-> 2 ADP + Phosphate + 3 H+ + Carbamoylphosphate | cytosol | 6.3.4.16, 6.3.4.16- | 1599__SBML_DOT*SBML_DOT__peg_._1844 | -
L-Asparagine amidohydrolase | H2O + L-Asparagine -> NH3 + L-Aspartate | cytosol | 3.5.1.1, 3.5.1.38 | 1599__SBML_DOT*SBML_DOT__peg_._1082 | -

Genes: 1599__SBML_DOT*SBML_DOT__peg_._843, 1599__SBML_DOT*SBML_DOT__peg_._1353, 1599__SBML_DOT*SBML_DOT__peg_._1844, 1599__SBML_DOT*SBML_DOT__peg_._1055, 1599__SBML_DOT*SBML_DOT__peg_._1082